akk_GCF_018847015.1 (Zhangjyfree/fast-mic-manuscript): 2-amino-3-hydroxycyclopent-2-enone biosynthesis
Organism: an organism or community that the file does not name
3 reactions and 1 gene.

1. Succinyl-CoA:glycine C-succinyl-transferase(decarboxylating) (rxn00599_c0), EC 2.3.1.37
   H+ + Glycine + Succinyl-CoA → CO2 + 5-Aminolevulinate + CoA  (cytosol)
   Genes: NZ_CP072018_1_399

2. Succinyl-CoA:glycine C-succinyl-transferase(decarboxylating) (rxn00600_c0), EC 2.3.1.37
   Glycine + Succinyl-CoA ⇌ CoA + 2-Amino-3-oxoadipate  (cytosol)
   Genes: NZ_CP072018_1_399

3. Succinyl-CoA:glycine C-succinyl-transferase(decarboxylating) (rxn01627_c0), EC 2.3.1.37
   H+ + 2-Amino-3-oxoadipate → CO2 + 5-Aminolevulinate  (cytosol)
   Genes: NZ_CP072018_1_399